AGORA 1.03 Neisseria cinerea ATCC 14685: Lysine metabolism
Organism: Neisseria cinerea ATCC 14685
9 reactions and 6 genes.

1. Lysine biosynthesis AAA pathway 2/AcetylCoA to Lysine
   N2-Acetyl-L-aminoadipyl-delta-phosphate + NADPH => N2-Acetyl-L-aminoadipate semialdehyde + NADP+ + phosphate  (cytosol)
   Genes: g.2181.peg.438

2. Dihydrodipicolinate reductase (NADPH), reversible
   2,3-Dihydrodipicolinate + H+ + NADPH <=> NADP+ + 2,3,4,5-Tetrahydrodipicolinate  (cytosol)

3. L,L-diaminopimelate aminotransferase
   LL-2,6-Diaminoheptanedioate + 2-Oxoglutarate <=> L-glutamate(1-) + H2O + H+ + 2,3,4,5-Tetrahydrodipicolinate  (cytosol)

4. succinyldiaminopimelate transaminase, EC 2.6.1.17
   2-Oxoglutarate + N-Succinyl-LL-2,6-diaminoheptanedioate <=> L-glutamate(1-) + N-Succinyl-2-L-amino-6-oxoheptanedioate  (cytosol)
   Genes: g.2181.peg.1537

5. tetrahydrodipicolinate succinylase, EC 2.3.1.117
   H2O + Succinyl-CoA + 2,3,4,5-Tetrahydrodipicolinate => CoA + N-Succinyl-2-L-amino-6-oxoheptanedioate  (cytosol)
   Genes: g.2181.peg.94 or g.2181.peg.94

6. L-2-Amino-6-oxopimelate conversion to 2,3,4,5-Tetrahydrodipicolinate (spontaneous)
   L-2-Amino-6-oxopimelate => H2O + H+ + 2,3,4,5-Tetrahydrodipicolinate  (cytosol)
   Genes: unknown gene

7. succinyl-diaminopimelate desuccinylase, EC 3.5.1.18
   H2O + N-Succinyl-LL-2,6-diaminoheptanedioate => LL-2,6-Diaminoheptanedioate + Succinate  (cytosol)
   Genes: g.2181.peg.1645

8. diaminopimelate epimerase, EC 5.1.1.7
   LL-2,6-Diaminoheptanedioate <=> meso-2,6-Diaminoheptanedioate  (cytosol)
   Genes: g.2181.peg.755

9. diaminopimelate decarboxylase, EC 4.1.1.20
   meso-2,6-Diaminoheptanedioate + H+ => CO2 + L-lysinium(1+)  (cytosol)
   Genes: g.2181.peg.136

Genes: g.2181.peg.438, g.2181.peg.136, g.2181.peg.755, g.2181.peg.1645, g.2181.peg.1537, g.2181.peg.94